biotin biosynthesis from 8-amino-7-oxononanoate I in an organism or community that the file does not name
Subsystem of A_muciniphila_BAA835 (cumbof/muODE), a genome-scale metabolic model of an organism or community that the file does not name. It holds 3 reactions and 3 genes.

reaction | equation | compartment | EC | gene rule | PMID
rxn02312_c0: S-Adenosyl-L-methionine:8-amino-7-oxononanoate aminotransferase | S-Adenosyl-L-methionine + 8-Amino-7-oxononanoate ⇌ 7-8-Diaminononanoate + S-Adenosyl-4-methylthio-2-oxobutanoate | cytosol | 2.6.1.62 | NC_010655_1_496 | -
rxn02277_c0: 7,8-Diaminononanoate:carbon-dioxide cyclo-ligase | CO2 + ATP + 7-8-Diaminononanoate → Phosphate + 3 H+ + ADP + Dethiobiotin | cytosol | 6.3.3.3 | NC_010655_1_401 | -
rxn05927_c0: Dethiobiotin:sulfur sulfurtransferase | 2 S-Adenosyl-L-methionine + Dethiobiotin + 2 Reducedferredoxin + S → 2 L-Methionine + BIOT + 2 Oxidizedferredoxin + 2 5'-Deoxyadenosine | cytosol | 2.8.1.6 | NC_010655_1_495 | -

Genes: NC_010655_1_401, NC_010655_1_496, NC_010655_1_495